One subsystem of Path2Models BMID000000142543, a genome-scale metabolic model of Chlamydia psittaci NJ1: 4 reactions and 1 gene.
The model assigns no subsystems; reactions are grouped by the KEGG pathway of their KEGG reaction, so a group may be only a fragment of its pathway. Arrows are two-way because the pipeline did not curate directions.

1. ATP:D-tagatose-6-phosphate 1-phosphotransferase, EC 2.7.1.11, 2.7.1.144, 2.7.1.145, 2.7.1.56
   H(+) + D-tagatose 1,6-bisphosphate + ADP <=> ATP + D-tagatofuranose 6-phosphate(2-)  (intracellular)
   Genes: B712_0653
   KEGG R03236

2. CTP:D-Tagatose 6-phosphate 1-phosphotransferase, EC 2.7.1.11
   2 H(+) + D-tagatose 1,6-bisphosphate + CDP <=> CTP(3-) + D-tagatofuranose 6-phosphate(2-)  (intracellular)
   Genes: B712_0653
   KEGG R03237

3. UTP:D-Tagatose 6-phosphate 1-phosphotransferase, EC 2.7.1.11
   2 H(+) + D-tagatose 1,6-bisphosphate + UDP <=> UTP (3-) + D-tagatofuranose 6-phosphate(2-)  (intracellular)
   Genes: B712_0653
   KEGG R03238

4. ITP:D-Tagatose 6-phosphate 1-phosphotransferase, EC 2.7.1.11
   2 H(+) + D-tagatose 1,6-bisphosphate + IDP <=> ITP(3-) + D-tagatofuranose 6-phosphate(2-)  (intracellular)
   Genes: B712_0653
   KEGG R03239

Subsystem: Galactose metabolism